Heavy Metal Tolerance in Pseudomonas putida KT2440
Subsystem of iFLAV (SBGlab/iFLAV), a genome-scale metabolic model of Pseudomonas putida KT2440. It holds 13 reactions and 12 genes.
The model file names no subsystems; reactions are grouped by the subsystem or pathway that their identifiers have in BiGG, VMH, KEGG or MetaCyc, so a group may be only a fragment of its pathway.

1. arsenite transporter via proton antiport periplasm (ASO3t2pp)
   arsenite [cytosol] + H [periplasm] → arsenite [periplasm] + H [cytosol]
   Genes: PP_1929 or PP_2717

2. cadmium Cd2 transport out via proton antiport cytosolexternal (CD2t5)
   Cadmium [cytosol] + H [periplasm] → Cadmium [extracellular space] + H [cytosol]
   Genes: PP_0043 and PP_0044 and PP_0045

3. cadmium Cd2 transport out via proton antiport periplasmexternal (CD2t6)
   Cadmium [periplasm] + H [periplasm] → Cadmium [extracellular space] + H [cytosol]
   Genes: PP_0043 and PP_0044 and PP_0045

4. Chromate reductase (CRO4Rx)
   chromate_CrO4 + 2 H + 2 Nicotinamide adenine dinucleotide reduced + 2 O2 → chromite_CrO2 + 2 Hydrogen_peroxide + 2 NAD+ + Superoxide_anion  (cytosol)
   Genes: PP_3720

5. chromite transport out via proton antiport cytoplasm to periplasm (CRO2t3pp)
   chromite_CrO2 [cytosol] + H [periplasm] → chromite_CrO2 [periplasm] + H [cytosol]
   Genes: PP_2556

6. Chromate reductase (CRO4Ry)
   chromate_CrO4 + 2 H + 2 Nicotinamide adenine dinucleotide phosphate reduced + 2 O2 → chromite_CrO2 + 2 Hydrogen_peroxide + 2 NADP+ + Superoxide_anion  (cytosol)
   Genes: PP_3720

7. Copper Cu2 transport out via proton antiport periplasm (CU2t4pp)
   Cu2 [cytosol] + H [periplasm] + potassium [periplasm] → Cu2 [periplasm] + H [cytosol] + potassium [cytosol]
   Genes: PP_0026

8. Lead Pb2 ABC transporter efflux periplasm (PB2abcpp)
   ATP [cytosol] + H2O [cytosol] + Pb2 [cytosol] → ADP [cytosol] + H [cytosol] + Pb2 [periplasm] + Phosphate [cytosol]
   Genes: PP_5139

9. Lead Pb2 transport out via proton antiport periplasmexternal (PB2t6)
   H [periplasm] + Pb2 [periplasm] → H [cytosol] + Pb2 [extracellular space]
   Genes: PP_0043 and PP_0044 and PP_0045

10. Lead Pb2 transport out via proton antiport cytosolexternal (PB2t5)
   H [periplasm] + Pb2 [cytosol] → H [cytosol] + Pb2 [extracellular space]
   Genes: PP_0043 and PP_0044 and PP_0045

11. antimonite transporter via proton antiport periplasm (SBO3t2pp)
   H [periplasm] + antimonite_SbO3 [cytosol] → H [cytosol] + antimonite_SbO3 [periplasm]
   Genes: PP_2717 or PP_1929

12. zinc Zn2 transport out via proton antiport cytosolexternal (ZN2t5)
   H [periplasm] + Zinc [cytosol] → H [cytosol] + Zinc [extracellular space]
   Genes: (PP_0043 and PP_0044 and PP_0045) or (PP_2410 and PP_2409 and PP_2408)

13. zinc Zn2 transport out via proton antiport periplasmexternal (ZN2t6)
   H [periplasm] + Zinc [periplasm] → H [cytosol] + Zinc [extracellular space]
   Genes: (PP_0043 and PP_0044 and PP_0045) or (PP_2410 and PP_2409 and PP_2408)

Genes: PP_1929, PP_2717, PP_0043, PP_0044, PP_0045, PP_2556, PP_3720, PP_0026, PP_5139, PP_2410, PP_2409, PP_2408